One subsystem of AGORA2 Cronobacter sakazakii 680, a genome-scale metabolic model of Cronobacter sakazakii 680, version 2.01: 12 reactions and 3 genes.

1. 5-aminosalicylic acid acetylation
   5-Aminosalicylic Acid (Mesalamine) + Acetyl-CoA => N-Acetyl-5-Aminosalicylic Acid + CoA  (cytosol)
   Genes: 1208592.3.498_48.peg

2. Chloramphenicol Microbiota nitroreduction
   Chloramphenicol + H+ + NADPH <=> H2O + NADP+ + Nitrosochloramphenicol  (cytosol)
   Genes: 1208592.3.502.peg

3. Clonazepam Microbiota nitroreduction
   Clonazepam + 3 H+ + 3 NADPH <=> 7-Aminoclonazepam + 2 H2O + 3 NADP+  (cytosol)
   Genes: 1208592.3.502.peg

4. Cytosine Deaminase (5-Fluorocytosine)
   5-Fluorocytosine + H2O + H+ => 5-Fluorouracil + Ammonium  (cytosol)
   Genes: 1208592.3.767.peg

5. B-Galactosidase (Lactulose), Extracellular, periplasmatic
   H2O + Lactulose => D-Fructose + D-Galactose  (periplasm)

6. H+/K+ Gastric/Non-Gastric P-ATPase And ABC ATPase, periplasmatic, EC 3.6.3.10, 3.6.3.12
   ATP [cytosol] + H2O [cytosol] + potassium [periplasm] => ADP [cytosol] + H+ [periplasm] + potassium [cytosol] + phosphate [cytosol]

7. 5-aminosalicylic acid acetylation
   Acetyl-CoA + Isoniazid <=> N-Acetylisoniazid + CoA  (cytosol)
   Genes: 1208592.3.498_48.peg

8. Beta-2-1 fructan degradation, extracellular, periplasmatic
   2 H2O + Kestose (2 fru, 1 glc inulin-type fructo-oligosaccharide) => 2 D-Fructose + D-glucose  (periplasm)

9. Beta-2-1 fructan degradation, extracellular, periplasmatic
   4 H2O + Kestopentaose (4 fru, 1 glc inulin-type fructo-oligosaccharide) => 4 D-Fructose + D-glucose  (periplasm)

10. Beta-2-1 fructan degradation, extracellular, periplasmatic
   3 H2O + Kestotetraose (3 fru, 1 glc inulin-type fructo-oligosaccharide) => 3 D-Fructose + D-glucose  (periplasm)

11. Nitrazepam Microbiota nitroreduction
   3 H+ + 3 NADPH + Nitrazepam, Benzalin, Neozepam <=> 7-Amino Nitrozepam + 2 H2O + 3 NADP+  (cytosol)
   Genes: 1208592.3.502.peg

12. NAD(P) transhydrogenase, periplasmatic, EC 1.6.1.1
   2 H+ [periplasm] + NADH [cytosol] + NADP+ [cytosol] => 2 H+ [cytosol] + NAD+ [cytosol] + NADPH [cytosol]

Subsystem: Drug metabolism